Cardiolipin Biosynthesis CL(8:0/19:0/i-19:0/i-24:0) (SMP0327815)

Organism: Mus musculus
Category: Metabolite Pathway / Metabolic

Description
Cardiolipin (CL) is an important component of the inner mitochondrial membrane where it constitutes about 20% of the total lipid composition. It is essential for the optimal function of numerous enzymes that are involved in mitochondrial energy metabolism (Wikipedia). Cardiolipin biosynthesis occurs mainly in the mitochondria, but there also exists an alternative synthesis route for CDP-diacylglycerol that takes place in the endoplasmic reticulum. This second route may supplement this pathway. All membrane-localized enzymes are coloured dark green in the image. First, dihydroxyacetone phosphate (or glycerone phosphate) from glycolysis is used by the cytosolic enzyme glycerol-3-phosphate dehydrogenase [NAD(+)] to synthesize sn-glycerol 3-phosphate. Second, the mitochondrial outer membrane enzyme glycerol-3-phosphate acyltransferase esterifies an acyl-group to the sn-1 position of sn-glycerol 3-phosphate to form 1-acyl-sn-glycerol 3-phosphate (lysophosphatidic acid or LPA). Third, the enzyme 1-acyl-sn-glycerol-3-phosphate acyltransferase converts LPA into phosphatidic acid (PA or 1,2-diacyl-sn-glycerol 3-phosphate) by esterifying an acyl-group to the sn-2 position of the glycerol backbone. PA is then transferred to the inner mitochondrial membrane to continue cardiolipin synthesis. Fourth, magnesium-dependent phosphatidate cytidylyltransferase catalyzes the conversion of PA into CDP-diacylglycerol. Fifth, CDP-diacylglycerol--glycerol-3-phosphate 3-phosphatidyltransferase synthesizes phosphatidylglycerophosphate (PGP). Sixth, phosphatidylglycerophosphatase and protein-tyrosine phosphatase dephosphorylates PGP to form phosphatidylglycerol (PG). Last, cardiolipin synthase catalyzes the synthesis of cardiolipin by transferring a phosphatidyl group from a second CDP-diacylglycerol to PG. It requires a divalent metal cation cofactor.

References
PMID 3027100, PMID 3755721, PMID 3015943, PMID 1721057, PMID 16682971, PMID 16141072